One subsystem of AGORA2 Streptococcus agalactiae GB00867, a genome-scale metabolic model of Streptococcus agalactiae GB00867, version 2.01: 29 reactions and 28 genes.

- chorismate + L-glutamine -> 4-amino-4-deoxychorismate + L-glutamate in the cytosol. 4-amino-4-deoxychorismate synthase (EC 2.6.1.85), encoded by 1154933.3.563_22.peg or 1154933.3.835_21.peg. MetaNetX MNXR30623.
- 4-amino-4-deoxychorismate -> 4-Aminobenzoate + H+ + Pyruvate in the cytosol. 4-aminobenzoate synthase (EC 4.1.3.38), encoded by 1154933.3.563_22.peg. MetaNetX MNXR467.
- 2-Amino-4-hydroxy-6-hydroxymethyl-7,8-dihydropteridine + 4-Aminobenzoate -> Dihydropteroate + H2O in the cytosol. dihydropteroate synthase (EC 2.5.1.15), encoded by (WP_000690163.1 or SAG0342_RS112550) or aroA [WP_000772014.1]. MetaNetX MNXR1587.
- ATP + Dihydropteroate + L-glutamate -> ADP + 7,8-Dihydrofolate + H+ + phosphate in the cytosol. dihydrofolate synthase (EC 6.3.2.12), encoded by 1154933.3.1648_11_19.peg. MetaNetX MNXR32670.
- 7,8-Dihydrofolate + NADP+ <-> Folate + NADPH in the cytosol. dihydrofolate reductase (EC 1.5.1.3), encoded by WP_000358407.1 or SAG0342_RS120350 or QOR44_RS06445 [WP_000166043.1]. MetaNetX MNXR2269.
- 7,8-Dihydrofolate + H+ + NADPH <-> NADP+ + 5,6,7,8-Tetrahydrofolate in the cytosol. Dihydrofolate Reductase (EC 1.5.1.3), encoded by 1154933.3.28_12.peg. Rhea 15012; KEGG R00939; MetaNetX MNXR97401.
- 5-formyltetrahydrofolate(2-) + L-glutamate <-> H+ + N-Formyl-L-glutamate + 5,6,7,8-Tetrahydrofolate in the cytosol. 5-Formyltetrahydrofolate:L-glutamate N-formiminotransferase, encoded by fmt [WP_000163893.1] or SAG0342_RS119820.
- ATP + L-glutamate + 5,6,7,8-Tetrahydrofolate -> ADP + H+ + phosphate + Tetrahydrofolyl-[Glu](2) in the cytosol. TetrahydrofolateL-glutamate gamma-ligase (ADP-forming) (EC 6.3.2.17), encoded by 1154933.3.1648_11_19.peg. MetaNetX MNXR82872.
- ATP + Formate + 5,6,7,8-Tetrahydrofolate -> 10-Formyltetrahydrofolate + ADP + phosphate in the cytosol. Formate-Tetrahydrofolate Ligase (EC 6.3.2.17), encoded by SAG0342_RS112835 or WP_000845307.1. MetaNetX MNXR2319.
- 10-Formyltetrahydrofolate + ATP + 4 L-glutamate -> 10-formyltetrahydrofolate-[Glu](5) + ADP + 3 H2O + H+ + phosphate in the cytosol. Folylpolyglutamate Synthetase (10Fthf) (EC 6.3.2.17), encoded by SAG0342_RS112540 and (SAG0342_RS112540 or WP_000222112.1). MetaNetX MNXR81305.
- H2O + 5,10-Methenyltetrahydrofolate <-> 10-Formyltetrahydrofolate + H+ in the cytosol. Methenyltetrahydrofolate Cyclohydrolase (EC 3.5.4.9), encoded by (WP_000845307.1 or SAG0342_RS112835) or (SAG0342_RS116535 and SAG0342_RS116535). Rhea 23703; KEGG R01655; MetaNetX MNXR101748.
- 5-Formiminotetrahydrofolate + L-glutamate <-> N-Formimidoyl-L-glutamate + H+ + 5,6,7,8-Tetrahydrofolate in the cytosol. Glutamate formiminotransferase (EC 2.1.2.5) @ Glutamate formyltransferase, encoded by fmt [WP_000163893.1] or SAG0342_RS119820. MetaNetX MNXR32839.
- Glycine + NAD+ + 5,6,7,8-Tetrahydrofolate -> CO2 + 5,10-Methylenetetrahydrofolate + NADH + Ammonium in the cytosol. Glycine Cleavage System (EC 2.1.2.10), encoded by SAG0342_RS115860 or WP_000686116.1. MetaNetX MNXR83036.
- 5-Methyltetrahydrofolate + NADP+ <-> 2 H+ + 5,10-Methylenetetrahydrofolate + NADPH in the cytosol. methylenetetrahydrofolate reductase NADPH2 (EC 1.5.1.20), encoded by SAG0342_RS112405. MetaNetX MNXR3645.
- 5,10-Methylenetetrahydrofolate + NADP+ <-> 5,10-Methenyltetrahydrofolate + NADPH in the cytosol. Methylenetetrahydrofolate Dehydrogenase (NADP) (EC 1.5.1.5), encoded by SAG0342_RS116535 and SAG0342_RS116535. Rhea 22815; KEGG R01220; MetaNetX MNXR101749.
- 5-formyltetrahydrofolate(2-) + H+ <-> H2O + 5,10-Methenyltetrahydrofolate in the cytosol. aminomethyltransferase, encoded by SAG0342_RS115860 or WP_000686116.1. MetaNetX MNXR2272.
- N2-Formyl-N1-(5-phospho-D-ribosyl)glycinamide + 2 H+ + 5,6,7,8-Tetrahydrofolate <-> N1-(5-Phospho-D-ribosyl)glycinamide + H2O + 5,10-Methenyltetrahydrofolate in the cytosol. rxn03005, encoded by WP_000686116.1 or SAG0342_RS115860.
- 2-Amino-4-hydroxy-6-hydroxymethyl-7,8-dihydropteridine diphosphate + 4-Aminobenzoate -> Dihydropteroate + Diphosphate in the cytosol. dihydropteroate synthase (EC 2.5.1.15), encoded by 1154933.3.1646.peg. MetaNetX MNXR69004.
- 7,8-dihydroneopterin 3-triphosphate(4-) + 3 H2O -> Dihydroneopterin + 2 H+ + 3 phosphate in the cytosol. alkaline phosphatase (Dihydroneopterin) (EC 3.1.3.1), encoded by QOR44_RS06790 [WP_000721261.1]. MetaNetX MNXR603.
- Dihydroneopterin -> 2-Amino-4-hydroxy-6-hydroxymethyl-7,8-dihydropteridine + glycolaldehyde in the cytosol. dihydroneopterin aldolase (EC 4.1.2.25), encoded by 1154933.3.1645_7.peg. MetaNetX MNXR1567.
- 2-Amino-4-hydroxy-6-hydroxymethyl-7,8-dihydropteridine + ATP -> 2-Amino-4-hydroxy-6-hydroxymethyl-7,8-dihydropteridine diphosphate + AMP + H+ in the cytosol. 2-amino-4-hydroxy-6-hydroxymethyldihydropteridine diphosphokinase (EC 2.7.6.3), encoded by 1154933.3.1644.peg. MetaNetX MNXR55638.
- meso-2,6-Diaminoheptanedioate + H2O + NADP+ <-> H+ + L-2-Amino-6-oxopimelate + NADPH + Ammonium in the cytosol. Meso-diaminopimelate D-dehydrogenase (EC 1.4.1.16), encoded by WP_000200433.1. MetaNetX MNXR93769.
- 7,8-dihydroneopterin 3-triphosphate(4-) + H2O -> Dihydroneopterin monophosphate + H+ + Diphosphate in the cytosol. Dihydroneopterin triphosphate pyrophosphatase (EC 3.6.1.-), no gene assigned. MetaNetX MNXR1717.
- Dihydroneopterin monophosphate + H2O -> Dihydroneopterin + phosphate in the cytosol. Dihydroneopterin monophosphate dephosphorylase (EC 3.6.1.-), no gene assigned. MetaNetX MNXR1716.
- 5-formyltetrahydrofolate(2-) + ATP -> ADP + 5,10-Methenyltetrahydrofolate + phosphate in the cytosol. 5-Formethyltetrahydrofolate Cyclo-Ligase (EC 6.3.3.2), encoded by SAG0342_RS117120 or WP_000412417.1. Rhea 10491; KEGG R02301; MetaNetX MNXR99668.
- GTP + H2O -> Formamidopyrimidine nucleoside triphosphate in the cytosol. GTP 7, 8-8, 9-Dihydrolase (EC 3.5.4.16), encoded by SAG0342_RS112545. MetaNetX MNXR2834.
- Formamidopyrimidine nucleoside triphosphate + H2O -> 2,5-Diaminopyrimidine nucleoside triphosphate + Formate + H+ in the cytosol. Formamidopyrimidine Nucleoside Triphosphate 7, 8-8, 9-Dihydrolase (EC 3.5.4.16), encoded by SAG0342_RS112545. MetaNetX MNXR85297.
- 2,5-Diaminopyrimidine nucleoside triphosphate -> 2,5-Diamino-6-(5-triphosphoryl-3,4-trihydroxy-2-oxopentyl)- amino-4-oxopyrimidine in the cytosol. GTP 7, 8-8, 9-Dihydrolase (EC 3.5.4.16), encoded by SAG0342_RS112545. MetaNetX MNXR74388.
- 7,8-dihydroneopterin 3-triphosphate(4-) + H2O -> 2,5-Diamino-6-(5-triphosphoryl-3,4-trihydroxy-2-oxopentyl)- amino-4-oxopyrimidine in the cytosol. 2-Amino-4-Hydroxy-6- (Erythro-1, 2, 3-Trihydroxypropyl) Dihydropteridine Triphosphate 7, 8-8, 9-Dihydrolase (EC 3.5.4.16), encoded by SAG0342_RS112545. MetaNetX MNXR74304.

Subsystem: Folate metabolism